One subsystem of HMR_ecModel (SysBioChalmers/EnzymeConstrained_humanModels), a genome-scale metabolic model of an organism or community that the file does not name: 23767 reactions (part 39 of 108).
The model file names no subsystems; reactions are grouped by the subsystem or pathway that their identifiers have in BiGG, VMH, KEGG or MetaCyc, so a group may be only a fragment of its pathway.

reaction | equation | compartment | EC | gene rule | PMID
(No5) | 0.0146199 prot_Q86TX2 [extracellular] + pmet_HMR_0250 [cytosol] -> CoA [cytosol] + stearate [cytosol] | several | - | - | -
(No6) | 0.000231481 prot_Q3I5F7 [extracellular] + pmet_HMR_0250 [cytosol] -> CoA [cytosol] + stearate [cytosol] | several | - | - | -
(No1) | 8.41751e-07 prot_O00154 [extracellular] + pmet_HMR_0256 [cytosol] -> (13Z)-octadecenoic acid [cytosol] + CoA [cytosol] | several | - | - | -
(No2) | 8.41751e-07 prot_P49753 [extracellular] + pmet_HMR_0256 [cytosol] -> (13Z)-octadecenoic acid [cytosol] + CoA [cytosol] | several | - | - | -
(No3) | 8.41751e-07 prot_Q14032 [extracellular] + pmet_HMR_0256 [cytosol] -> (13Z)-octadecenoic acid [cytosol] + CoA [cytosol] | several | - | - | -
(No4) | 8.41751e-07 prot_Q8N9L9 [extracellular] + pmet_HMR_0256 [cytosol] -> (13Z)-octadecenoic acid [cytosol] + CoA [cytosol] | several | - | - | -
(No5) | 8.41751e-07 prot_Q86TX2 [extracellular] + pmet_HMR_0256 [cytosol] -> (13Z)-octadecenoic acid [cytosol] + CoA [cytosol] | several | - | - | -
(No6) | 1.59642e-07 prot_Q3I5F7 [extracellular] + pmet_HMR_0256 [cytosol] -> (13Z)-octadecenoic acid [cytosol] + CoA [cytosol] | several | - | - | -
(No1) | 8.41751e-07 prot_O00154 [extracellular] + pmet_HMR_0260 [cytosol] -> cis-vaccenic acid [cytosol] + CoA [cytosol] | several | - | - | -
(No2) | 8.41751e-07 prot_P49753 [extracellular] + pmet_HMR_0260 [cytosol] -> cis-vaccenic acid [cytosol] + CoA [cytosol] | several | - | - | -
(No3) | 8.41751e-07 prot_Q14032 [extracellular] + pmet_HMR_0260 [cytosol] -> cis-vaccenic acid [cytosol] + CoA [cytosol] | several | - | - | -
(No4) | 8.41751e-07 prot_Q8N9L9 [extracellular] + pmet_HMR_0260 [cytosol] -> cis-vaccenic acid [cytosol] + CoA [cytosol] | several | - | - | -
(No5) | 8.41751e-07 prot_Q86TX2 [extracellular] + pmet_HMR_0260 [cytosol] -> cis-vaccenic acid [cytosol] + CoA [cytosol] | several | - | - | -
(No6) | 1.59642e-07 prot_Q3I5F7 [extracellular] + pmet_HMR_0260 [cytosol] -> cis-vaccenic acid [cytosol] + CoA [cytosol] | several | - | - | -
(No1) | 8.41751e-07 prot_O00154 [extracellular] + pmet_HMR_0264 [cytosol] -> CoA [cytosol] + oleate [cytosol] | several | - | - | -
(No2) | 8.41751e-07 prot_P49753 [extracellular] + pmet_HMR_0264 [cytosol] -> CoA [cytosol] + oleate [cytosol] | several | - | - | -
(No3) | 8.41751e-07 prot_Q14032 [extracellular] + pmet_HMR_0264 [cytosol] -> CoA [cytosol] + oleate [cytosol] | several | - | - | -
(No4) | 8.41751e-07 prot_Q8N9L9 [extracellular] + pmet_HMR_0264 [cytosol] -> CoA [cytosol] + oleate [cytosol] | several | - | - | -
(No5) | 8.41751e-07 prot_Q86TX2 [extracellular] + pmet_HMR_0264 [cytosol] -> CoA [cytosol] + oleate [cytosol] | several | - | - | -
(No6) | 0.0252525 prot_Q3I5F7 [extracellular] + pmet_HMR_0264 [cytosol] -> CoA [cytosol] + oleate [cytosol] | several | - | - | -
(No1) | 8.41751e-07 prot_O00154 [extracellular] + pmet_HMR_0268 [cytosol] -> CoA [cytosol] + elaidate [cytosol] | several | - | - | -
(No2) | 8.41751e-07 prot_P49753 [extracellular] + pmet_HMR_0268 [cytosol] -> CoA [cytosol] + elaidate [cytosol] | several | - | - | -
(No3) | 8.41751e-07 prot_Q14032 [extracellular] + pmet_HMR_0268 [cytosol] -> CoA [cytosol] + elaidate [cytosol] | several | - | - | -
(No4) | 8.41751e-07 prot_Q8N9L9 [extracellular] + pmet_HMR_0268 [cytosol] -> CoA [cytosol] + elaidate [cytosol] | several | - | - | -
(No5) | 8.41751e-07 prot_Q86TX2 [extracellular] + pmet_HMR_0268 [cytosol] -> CoA [cytosol] + elaidate [cytosol] | several | - | - | -
(No6) | 1.59642e-07 prot_Q3I5F7 [extracellular] + pmet_HMR_0268 [cytosol] -> CoA [cytosol] + elaidate [cytosol] | several | - | - | -
(No1) | 8.41751e-07 prot_O00154 [extracellular] + pmet_HMR_0272 [cytosol] -> (7Z)-octadecenoic acid [cytosol] + CoA [cytosol] | several | - | - | -
(No2) | 8.41751e-07 prot_P49753 [extracellular] + pmet_HMR_0272 [cytosol] -> (7Z)-octadecenoic acid [cytosol] + CoA [cytosol] | several | - | - | -
(No3) | 8.41751e-07 prot_Q14032 [extracellular] + pmet_HMR_0272 [cytosol] -> (7Z)-octadecenoic acid [cytosol] + CoA [cytosol] | several | - | - | -
(No4) | 8.41751e-07 prot_Q8N9L9 [extracellular] + pmet_HMR_0272 [cytosol] -> (7Z)-octadecenoic acid [cytosol] + CoA [cytosol] | several | - | - | -
(No5) | 8.41751e-07 prot_Q86TX2 [extracellular] + pmet_HMR_0272 [cytosol] -> (7Z)-octadecenoic acid [cytosol] + CoA [cytosol] | several | - | - | -
(No6) | 1.59642e-07 prot_Q3I5F7 [extracellular] + pmet_HMR_0272 [cytosol] -> (7Z)-octadecenoic acid [cytosol] + CoA [cytosol] | several | - | - | -
(No1) | 8.41751e-07 prot_O00154 [extracellular] + pmet_HMR_0276 [cytosol] -> (6Z,9Z)-octadecadienoic acid [cytosol] + CoA [cytosol] | several | - | - | -
(No2) | 8.41751e-07 prot_P49753 [extracellular] + pmet_HMR_0276 [cytosol] -> (6Z,9Z)-octadecadienoic acid [cytosol] + CoA [cytosol] | several | - | - | -
(No3) | 8.41751e-07 prot_Q14032 [extracellular] + pmet_HMR_0276 [cytosol] -> (6Z,9Z)-octadecadienoic acid [cytosol] + CoA [cytosol] | several | - | - | -
(No4) | 8.41751e-07 prot_Q8N9L9 [extracellular] + pmet_HMR_0276 [cytosol] -> (6Z,9Z)-octadecadienoic acid [cytosol] + CoA [cytosol] | several | - | - | -
(No5) | 8.41751e-07 prot_Q86TX2 [extracellular] + pmet_HMR_0276 [cytosol] -> (6Z,9Z)-octadecadienoic acid [cytosol] + CoA [cytosol] | several | - | - | -
(No6) | 1.59642e-07 prot_Q3I5F7 [extracellular] + pmet_HMR_0276 [cytosol] -> (6Z,9Z)-octadecadienoic acid [cytosol] + CoA [cytosol] | several | - | - | -
(No1) | 8.41751e-07 prot_O00154 [extracellular] + pmet_HMR_0280 [cytosol] -> CoA [cytosol] + nonadecylic acid [cytosol] | several | - | - | -
(No2) | 8.41751e-07 prot_P49753 [extracellular] + pmet_HMR_0280 [cytosol] -> CoA [cytosol] + nonadecylic acid [cytosol] | several | - | - | -
(No3) | 8.41751e-07 prot_Q14032 [extracellular] + pmet_HMR_0280 [cytosol] -> CoA [cytosol] + nonadecylic acid [cytosol] | several | - | - | -
(No4) | 8.41751e-07 prot_Q8N9L9 [extracellular] + pmet_HMR_0280 [cytosol] -> CoA [cytosol] + nonadecylic acid [cytosol] | several | - | - | -
(No5) | 8.41751e-07 prot_Q86TX2 [extracellular] + pmet_HMR_0280 [cytosol] -> CoA [cytosol] + nonadecylic acid [cytosol] | several | - | - | -
(No6) | 1.59642e-07 prot_Q3I5F7 [extracellular] + pmet_HMR_0280 [cytosol] -> CoA [cytosol] + nonadecylic acid [cytosol] | several | - | - | -
(No1) | 8.41751e-07 prot_O00154 [extracellular] + pmet_HMR_0284 [cytosol] -> CoA [cytosol] + eicosanoate [cytosol] | several | - | - | -
(No2) | 8.41751e-07 prot_P49753 [extracellular] + pmet_HMR_0284 [cytosol] -> CoA [cytosol] + eicosanoate [cytosol] | several | - | - | -
(No3) | 8.41751e-07 prot_Q14032 [extracellular] + pmet_HMR_0284 [cytosol] -> CoA [cytosol] + eicosanoate [cytosol] | several | - | - | -
(No4) | 8.41751e-07 prot_Q8N9L9 [extracellular] + pmet_HMR_0284 [cytosol] -> CoA [cytosol] + eicosanoate [cytosol] | several | - | - | -
(No5) | 8.41751e-07 prot_Q86TX2 [extracellular] + pmet_HMR_0284 [cytosol] -> CoA [cytosol] + eicosanoate [cytosol] | several | - | - | -
(No6) | 1.59642e-07 prot_Q3I5F7 [extracellular] + pmet_HMR_0284 [cytosol] -> CoA [cytosol] + eicosanoate [cytosol] | several | - | - | -
(No1) | 8.41751e-07 prot_O00154 [extracellular] + pmet_HMR_0290 [cytosol] -> (13Z)-eicosenoic acid [cytosol] + CoA [cytosol] | several | - | - | -
(No2) | 8.41751e-07 prot_P49753 [extracellular] + pmet_HMR_0290 [cytosol] -> (13Z)-eicosenoic acid [cytosol] + CoA [cytosol] | several | - | - | -
(No3) | 8.41751e-07 prot_Q14032 [extracellular] + pmet_HMR_0290 [cytosol] -> (13Z)-eicosenoic acid [cytosol] + CoA [cytosol] | several | - | - | -
(No4) | 8.41751e-07 prot_Q8N9L9 [extracellular] + pmet_HMR_0290 [cytosol] -> (13Z)-eicosenoic acid [cytosol] + CoA [cytosol] | several | - | - | -
(No5) | 8.41751e-07 prot_Q86TX2 [extracellular] + pmet_HMR_0290 [cytosol] -> (13Z)-eicosenoic acid [cytosol] + CoA [cytosol] | several | - | - | -
(No6) | 1.59642e-07 prot_Q3I5F7 [extracellular] + pmet_HMR_0290 [cytosol] -> (13Z)-eicosenoic acid [cytosol] + CoA [cytosol] | several | - | - | -
(No1) | 8.41751e-07 prot_O00154 [extracellular] + pmet_HMR_0294 [cytosol] -> cis-gondoic acid [cytosol] + CoA [cytosol] | several | - | - | -
(No2) | 8.41751e-07 prot_P49753 [extracellular] + pmet_HMR_0294 [cytosol] -> cis-gondoic acid [cytosol] + CoA [cytosol] | several | - | - | -
(No3) | 8.41751e-07 prot_Q14032 [extracellular] + pmet_HMR_0294 [cytosol] -> cis-gondoic acid [cytosol] + CoA [cytosol] | several | - | - | -
(No4) | 8.41751e-07 prot_Q8N9L9 [extracellular] + pmet_HMR_0294 [cytosol] -> cis-gondoic acid [cytosol] + CoA [cytosol] | several | - | - | -
(No5) | 8.41751e-07 prot_Q86TX2 [extracellular] + pmet_HMR_0294 [cytosol] -> cis-gondoic acid [cytosol] + CoA [cytosol] | several | - | - | -
(No6) | 1.59642e-07 prot_Q3I5F7 [extracellular] + pmet_HMR_0294 [cytosol] -> cis-gondoic acid [cytosol] + CoA [cytosol] | several | - | - | -
(No1) | 8.41751e-07 prot_O00154 [extracellular] + pmet_HMR_0298 [cytosol] -> 9-eicosenoic acid [cytosol] + CoA [cytosol] | several | - | - | -
(No2) | 8.41751e-07 prot_P49753 [extracellular] + pmet_HMR_0298 [cytosol] -> 9-eicosenoic acid [cytosol] + CoA [cytosol] | several | - | - | -
(No3) | 8.41751e-07 prot_Q14032 [extracellular] + pmet_HMR_0298 [cytosol] -> 9-eicosenoic acid [cytosol] + CoA [cytosol] | several | - | - | -
(No4) | 8.41751e-07 prot_Q8N9L9 [extracellular] + pmet_HMR_0298 [cytosol] -> 9-eicosenoic acid [cytosol] + CoA [cytosol] | several | - | - | -
(No5) | 8.41751e-07 prot_Q86TX2 [extracellular] + pmet_HMR_0298 [cytosol] -> 9-eicosenoic acid [cytosol] + CoA [cytosol] | several | - | - | -
(No6) | 1.59642e-07 prot_Q3I5F7 [extracellular] + pmet_HMR_0298 [cytosol] -> 9-eicosenoic acid [cytosol] + CoA [cytosol] | several | - | - | -
(No1) | 8.41751e-07 prot_O00154 [extracellular] + pmet_HMR_0302 [cytosol] -> 8,11-eicosadienoic acid [cytosol] + CoA [cytosol] | several | - | - | -
(No2) | 8.41751e-07 prot_P49753 [extracellular] + pmet_HMR_0302 [cytosol] -> 8,11-eicosadienoic acid [cytosol] + CoA [cytosol] | several | - | - | -
(No3) | 8.41751e-07 prot_Q14032 [extracellular] + pmet_HMR_0302 [cytosol] -> 8,11-eicosadienoic acid [cytosol] + CoA [cytosol] | several | - | - | -
(No4) | 8.41751e-07 prot_Q8N9L9 [extracellular] + pmet_HMR_0302 [cytosol] -> 8,11-eicosadienoic acid [cytosol] + CoA [cytosol] | several | - | - | -
(No5) | 8.41751e-07 prot_Q86TX2 [extracellular] + pmet_HMR_0302 [cytosol] -> 8,11-eicosadienoic acid [cytosol] + CoA [cytosol] | several | - | - | -
(No6) | 1.59642e-07 prot_Q3I5F7 [extracellular] + pmet_HMR_0302 [cytosol] -> 8,11-eicosadienoic acid [cytosol] + CoA [cytosol] | several | - | - | -
(No1) | 8.41751e-07 prot_O00154 [extracellular] + pmet_HMR_0306 [cytosol] -> CoA [cytosol] + mead acid [cytosol] | several | - | - | -
(No2) | 8.41751e-07 prot_P49753 [extracellular] + pmet_HMR_0306 [cytosol] -> CoA [cytosol] + mead acid [cytosol] | several | - | - | -
(No3) | 8.41751e-07 prot_Q14032 [extracellular] + pmet_HMR_0306 [cytosol] -> CoA [cytosol] + mead acid [cytosol] | several | - | - | -
(No4) | 8.41751e-07 prot_Q8N9L9 [extracellular] + pmet_HMR_0306 [cytosol] -> CoA [cytosol] + mead acid [cytosol] | several | - | - | -
(No5) | 8.41751e-07 prot_Q86TX2 [extracellular] + pmet_HMR_0306 [cytosol] -> CoA [cytosol] + mead acid [cytosol] | several | - | - | -
(No6) | 1.59642e-07 prot_Q3I5F7 [extracellular] + pmet_HMR_0306 [cytosol] -> CoA [cytosol] + mead acid [cytosol] | several | - | - | -
(No1) | 8.41751e-07 prot_O00154 [extracellular] + pmet_HMR_0310 [cytosol] -> CoA [cytosol] + henicosanoic acid [cytosol] | several | - | - | -
(No2) | 8.41751e-07 prot_P49753 [extracellular] + pmet_HMR_0310 [cytosol] -> CoA [cytosol] + henicosanoic acid [cytosol] | several | - | - | -
(No3) | 8.41751e-07 prot_Q14032 [extracellular] + pmet_HMR_0310 [cytosol] -> CoA [cytosol] + henicosanoic acid [cytosol] | several | - | - | -
(No4) | 8.41751e-07 prot_Q8N9L9 [extracellular] + pmet_HMR_0310 [cytosol] -> CoA [cytosol] + henicosanoic acid [cytosol] | several | - | - | -
(No5) | 8.41751e-07 prot_Q86TX2 [extracellular] + pmet_HMR_0310 [cytosol] -> CoA [cytosol] + henicosanoic acid [cytosol] | several | - | - | -
(No6) | 1.59642e-07 prot_Q3I5F7 [extracellular] + pmet_HMR_0310 [cytosol] -> CoA [cytosol] + henicosanoic acid [cytosol] | several | - | - | -
(No1) | 8.41751e-07 prot_O00154 [extracellular] + pmet_HMR_0314 [cytosol] -> behenic acid [cytosol] + CoA [cytosol] | several | - | - | -
(No2) | 8.41751e-07 prot_P49753 [extracellular] + pmet_HMR_0314 [cytosol] -> behenic acid [cytosol] + CoA [cytosol] | several | - | - | -
(No3) | 8.41751e-07 prot_Q14032 [extracellular] + pmet_HMR_0314 [cytosol] -> behenic acid [cytosol] + CoA [cytosol] | several | - | - | -
(No4) | 8.41751e-07 prot_Q8N9L9 [extracellular] + pmet_HMR_0314 [cytosol] -> behenic acid [cytosol] + CoA [cytosol] | several | - | - | -
(No5) | 8.41751e-07 prot_Q86TX2 [extracellular] + pmet_HMR_0314 [cytosol] -> behenic acid [cytosol] + CoA [cytosol] | several | - | - | -
(No6) | 1.59642e-07 prot_Q3I5F7 [extracellular] + pmet_HMR_0314 [cytosol] -> behenic acid [cytosol] + CoA [cytosol] | several | - | - | -
(No1) | 8.41751e-07 prot_O00154 [extracellular] + pmet_HMR_0320 [cytosol] -> cis-erucic acid [cytosol] + CoA [cytosol] | several | - | - | -
(No2) | 8.41751e-07 prot_P49753 [extracellular] + pmet_HMR_0320 [cytosol] -> cis-erucic acid [cytosol] + CoA [cytosol] | several | - | - | -
(No3) | 8.41751e-07 prot_Q14032 [extracellular] + pmet_HMR_0320 [cytosol] -> cis-erucic acid [cytosol] + CoA [cytosol] | several | - | - | -
(No4) | 8.41751e-07 prot_Q8N9L9 [extracellular] + pmet_HMR_0320 [cytosol] -> cis-erucic acid [cytosol] + CoA [cytosol] | several | - | - | -
(No5) | 8.41751e-07 prot_Q86TX2 [extracellular] + pmet_HMR_0320 [cytosol] -> cis-erucic acid [cytosol] + CoA [cytosol] | several | - | - | -
(No6) | 1.59642e-07 prot_Q3I5F7 [extracellular] + pmet_HMR_0320 [cytosol] -> cis-erucic acid [cytosol] + CoA [cytosol] | several | - | - | -
(No1) | 8.41751e-07 prot_O00154 [extracellular] + pmet_HMR_0324 [cytosol] -> cis-cetoleic acid [cytosol] + CoA [cytosol] | several | - | - | -
(No2) | 8.41751e-07 prot_P49753 [extracellular] + pmet_HMR_0324 [cytosol] -> cis-cetoleic acid [cytosol] + CoA [cytosol] | several | - | - | -
(No3) | 8.41751e-07 prot_Q14032 [extracellular] + pmet_HMR_0324 [cytosol] -> cis-cetoleic acid [cytosol] + CoA [cytosol] | several | - | - | -
(No4) | 8.41751e-07 prot_Q8N9L9 [extracellular] + pmet_HMR_0324 [cytosol] -> cis-cetoleic acid [cytosol] + CoA [cytosol] | several | - | - | -
(No5) | 8.41751e-07 prot_Q86TX2 [extracellular] + pmet_HMR_0324 [cytosol] -> cis-cetoleic acid [cytosol] + CoA [cytosol] | several | - | - | -
(No6) | 1.59642e-07 prot_Q3I5F7 [extracellular] + pmet_HMR_0324 [cytosol] -> cis-cetoleic acid [cytosol] + CoA [cytosol] | several | - | - | -
(No1) | 8.41751e-07 prot_O00154 [extracellular] + pmet_HMR_0328 [cytosol] -> CoA [cytosol] + tricosanoic acid [cytosol] | several | - | - | -
(No2) | 8.41751e-07 prot_P49753 [extracellular] + pmet_HMR_0328 [cytosol] -> CoA [cytosol] + tricosanoic acid [cytosol] | several | - | - | -
(No3) | 8.41751e-07 prot_Q14032 [extracellular] + pmet_HMR_0328 [cytosol] -> CoA [cytosol] + tricosanoic acid [cytosol] | several | - | - | -
(No4) | 8.41751e-07 prot_Q8N9L9 [extracellular] + pmet_HMR_0328 [cytosol] -> CoA [cytosol] + tricosanoic acid [cytosol] | several | - | - | -
(No5) | 8.41751e-07 prot_Q86TX2 [extracellular] + pmet_HMR_0328 [cytosol] -> CoA [cytosol] + tricosanoic acid [cytosol] | several | - | - | -
(No6) | 1.59642e-07 prot_Q3I5F7 [extracellular] + pmet_HMR_0328 [cytosol] -> CoA [cytosol] + tricosanoic acid [cytosol] | several | - | - | -
(No1) | 8.41751e-07 prot_O00154 [extracellular] + pmet_HMR_0332 [cytosol] -> CoA [cytosol] + lignocerate [cytosol] | several | - | - | -
(No2) | 8.41751e-07 prot_P49753 [extracellular] + pmet_HMR_0332 [cytosol] -> CoA [cytosol] + lignocerate [cytosol] | several | - | - | -
(No3) | 8.41751e-07 prot_Q14032 [extracellular] + pmet_HMR_0332 [cytosol] -> CoA [cytosol] + lignocerate [cytosol] | several | - | - | -
(No4) | 8.41751e-07 prot_Q8N9L9 [extracellular] + pmet_HMR_0332 [cytosol] -> CoA [cytosol] + lignocerate [cytosol] | several | - | - | -
(No5) | 8.41751e-07 prot_Q86TX2 [extracellular] + pmet_HMR_0332 [cytosol] -> CoA [cytosol] + lignocerate [cytosol] | several | - | - | -
(No6) | 1.59642e-07 prot_Q3I5F7 [extracellular] + pmet_HMR_0332 [cytosol] -> CoA [cytosol] + lignocerate [cytosol] | several | - | - | -
(No1) | 8.41751e-07 prot_O00154 [extracellular] + pmet_HMR_0338 [cytosol] -> CoA [cytosol] + nervonic acid [cytosol] | several | - | - | -
(No2) | 8.41751e-07 prot_P49753 [extracellular] + pmet_HMR_0338 [cytosol] -> CoA [cytosol] + nervonic acid [cytosol] | several | - | - | -
(No3) | 8.41751e-07 prot_Q14032 [extracellular] + pmet_HMR_0338 [cytosol] -> CoA [cytosol] + nervonic acid [cytosol] | several | - | - | -
(No4) | 8.41751e-07 prot_Q8N9L9 [extracellular] + pmet_HMR_0338 [cytosol] -> CoA [cytosol] + nervonic acid [cytosol] | several | - | - | -
(No5) | 8.41751e-07 prot_Q86TX2 [extracellular] + pmet_HMR_0338 [cytosol] -> CoA [cytosol] + nervonic acid [cytosol] | several | - | - | -
(No6) | 1.59642e-07 prot_Q3I5F7 [extracellular] + pmet_HMR_0338 [cytosol] -> CoA [cytosol] + nervonic acid [cytosol] | several | - | - | -
(No1) | 8.41751e-07 prot_O00154 [extracellular] + pmet_HMR_0342 [cytosol] -> cerotic acid [cytosol] + CoA [cytosol] | several | - | - | -
(No2) | 8.41751e-07 prot_P49753 [extracellular] + pmet_HMR_0342 [cytosol] -> cerotic acid [cytosol] + CoA [cytosol] | several | - | - | -
(No3) | 8.41751e-07 prot_Q14032 [extracellular] + pmet_HMR_0342 [cytosol] -> cerotic acid [cytosol] + CoA [cytosol] | several | - | - | -
(No4) | 8.41751e-07 prot_Q8N9L9 [extracellular] + pmet_HMR_0342 [cytosol] -> cerotic acid [cytosol] + CoA [cytosol] | several | - | - | -
(No5) | 8.41751e-07 prot_Q86TX2 [extracellular] + pmet_HMR_0342 [cytosol] -> cerotic acid [cytosol] + CoA [cytosol] | several | - | - | -
(No6) | 1.59642e-07 prot_Q3I5F7 [extracellular] + pmet_HMR_0342 [cytosol] -> cerotic acid [cytosol] + CoA [cytosol] | several | - | - | -
(No1) | 8.41751e-07 prot_O00154 [extracellular] + pmet_HMR_0346 [cytosol] -> CoA [cytosol] + ximenic acid [cytosol] | several | - | - | -
(No2) | 8.41751e-07 prot_P49753 [extracellular] + pmet_HMR_0346 [cytosol] -> CoA [cytosol] + ximenic acid [cytosol] | several | - | - | -
(No3) | 8.41751e-07 prot_Q14032 [extracellular] + pmet_HMR_0346 [cytosol] -> CoA [cytosol] + ximenic acid [cytosol] | several | - | - | -
(No4) | 8.41751e-07 prot_Q8N9L9 [extracellular] + pmet_HMR_0346 [cytosol] -> CoA [cytosol] + ximenic acid [cytosol] | several | - | - | -
(No5) | 8.41751e-07 prot_Q86TX2 [extracellular] + pmet_HMR_0346 [cytosol] -> CoA [cytosol] + ximenic acid [cytosol] | several | - | - | -
(No6) | 1.59642e-07 prot_Q3I5F7 [extracellular] + pmet_HMR_0346 [cytosol] -> CoA [cytosol] + ximenic acid [cytosol] | several | - | - | -
(No1) | 8.41751e-07 prot_O00154 [extracellular] + pmet_HMR_0350 [cytosol] -> CoA [cytosol] + linolenate [cytosol] | several | - | - | -
(No2) | 8.41751e-07 prot_P49753 [extracellular] + pmet_HMR_0350 [cytosol] -> CoA [cytosol] + linolenate [cytosol] | several | - | - | -
(No3) | 8.41751e-07 prot_Q14032 [extracellular] + pmet_HMR_0350 [cytosol] -> CoA [cytosol] + linolenate [cytosol] | several | - | - | -
(No4) | 8.41751e-07 prot_Q8N9L9 [extracellular] + pmet_HMR_0350 [cytosol] -> CoA [cytosol] + linolenate [cytosol] | several | - | - | -
(No5) | 8.41751e-07 prot_Q86TX2 [extracellular] + pmet_HMR_0350 [cytosol] -> CoA [cytosol] + linolenate [cytosol] | several | - | - | -
(No6) | 2.08855e-05 prot_Q3I5F7 [extracellular] + pmet_HMR_0350 [cytosol] -> CoA [cytosol] + linolenate [cytosol] | several | - | - | -
(No1) | 8.41751e-07 prot_O00154 [extracellular] + pmet_HMR_0354 [cytosol] -> CoA [cytosol] + stearidonic acid [cytosol] | several | - | - | -
(No2) | 8.41751e-07 prot_P49753 [extracellular] + pmet_HMR_0354 [cytosol] -> CoA [cytosol] + stearidonic acid [cytosol] | several | - | - | -
(No3) | 8.41751e-07 prot_Q14032 [extracellular] + pmet_HMR_0354 [cytosol] -> CoA [cytosol] + stearidonic acid [cytosol] | several | - | - | -
(No4) | 8.41751e-07 prot_Q8N9L9 [extracellular] + pmet_HMR_0354 [cytosol] -> CoA [cytosol] + stearidonic acid [cytosol] | several | - | - | -
(No5) | 8.41751e-07 prot_Q86TX2 [extracellular] + pmet_HMR_0354 [cytosol] -> CoA [cytosol] + stearidonic acid [cytosol] | several | - | - | -
(No6) | 1.59642e-07 prot_Q3I5F7 [extracellular] + pmet_HMR_0354 [cytosol] -> CoA [cytosol] + stearidonic acid [cytosol] | several | - | - | -
(No1) | 8.41751e-07 prot_O00154 [extracellular] + pmet_HMR_0358 [cytosol] -> CoA [cytosol] + omega-3-arachidonic acid [cytosol] | several | - | - | -
(No2) | 8.41751e-07 prot_P49753 [extracellular] + pmet_HMR_0358 [cytosol] -> CoA [cytosol] + omega-3-arachidonic acid [cytosol] | several | - | - | -
(No3) | 8.41751e-07 prot_Q14032 [extracellular] + pmet_HMR_0358 [cytosol] -> CoA [cytosol] + omega-3-arachidonic acid [cytosol] | several | - | - | -
(No4) | 8.41751e-07 prot_Q8N9L9 [extracellular] + pmet_HMR_0358 [cytosol] -> CoA [cytosol] + omega-3-arachidonic acid [cytosol] | several | - | - | -
(No5) | 8.41751e-07 prot_Q86TX2 [extracellular] + pmet_HMR_0358 [cytosol] -> CoA [cytosol] + omega-3-arachidonic acid [cytosol] | several | - | - | -
(No6) | 1.59642e-07 prot_Q3I5F7 [extracellular] + pmet_HMR_0358 [cytosol] -> CoA [cytosol] + omega-3-arachidonic acid [cytosol] | several | - | - | -
(No1) | 8.41751e-07 prot_O00154 [extracellular] + pmet_HMR_0362 [cytosol] -> CoA [cytosol] + EPA [cytosol] | several | - | - | -
(No2) | 8.41751e-07 prot_P49753 [extracellular] + pmet_HMR_0362 [cytosol] -> CoA [cytosol] + EPA [cytosol] | several | - | - | -
(No3) | 8.41751e-07 prot_Q14032 [extracellular] + pmet_HMR_0362 [cytosol] -> CoA [cytosol] + EPA [cytosol] | several | - | - | -
(No4) | 8.41751e-07 prot_Q8N9L9 [extracellular] + pmet_HMR_0362 [cytosol] -> CoA [cytosol] + EPA [cytosol] | several | - | - | -
(No5) | 8.41751e-07 prot_Q86TX2 [extracellular] + pmet_HMR_0362 [cytosol] -> CoA [cytosol] + EPA [cytosol] | several | - | - | -
(No6) | 1.59642e-07 prot_Q3I5F7 [extracellular] + pmet_HMR_0362 [cytosol] -> CoA [cytosol] + EPA [cytosol] | several | - | - | -
(No1) | 8.41751e-07 prot_O00154 [extracellular] + pmet_HMR_0366 [cytosol] -> CoA [cytosol] + DPA [cytosol] | several | - | - | -
(No2) | 8.41751e-07 prot_P49753 [extracellular] + pmet_HMR_0366 [cytosol] -> CoA [cytosol] + DPA [cytosol] | several | - | - | -
(No3) | 8.41751e-07 prot_Q14032 [extracellular] + pmet_HMR_0366 [cytosol] -> CoA [cytosol] + DPA [cytosol] | several | - | - | -
(No4) | 8.41751e-07 prot_Q8N9L9 [extracellular] + pmet_HMR_0366 [cytosol] -> CoA [cytosol] + DPA [cytosol] | several | - | - | -
(No5) | 8.41751e-07 prot_Q86TX2 [extracellular] + pmet_HMR_0366 [cytosol] -> CoA [cytosol] + DPA [cytosol] | several | - | - | -
(No6) | 1.59642e-07 prot_Q3I5F7 [extracellular] + pmet_HMR_0366 [cytosol] -> CoA [cytosol] + DPA [cytosol] | several | - | - | -
(No1) | 8.41751e-07 prot_O00154 [extracellular] + pmet_HMR_0370 [cytosol] -> (9Z,12Z,15Z,18Z,21Z)-TPA [cytosol] + CoA [cytosol] | several | - | - | -
(No2) | 8.41751e-07 prot_P49753 [extracellular] + pmet_HMR_0370 [cytosol] -> (9Z,12Z,15Z,18Z,21Z)-TPA [cytosol] + CoA [cytosol] | several | - | - | -
(No3) | 8.41751e-07 prot_Q14032 [extracellular] + pmet_HMR_0370 [cytosol] -> (9Z,12Z,15Z,18Z,21Z)-TPA [cytosol] + CoA [cytosol] | several | - | - | -
(No4) | 8.41751e-07 prot_Q8N9L9 [extracellular] + pmet_HMR_0370 [cytosol] -> (9Z,12Z,15Z,18Z,21Z)-TPA [cytosol] + CoA [cytosol] | several | - | - | -
(No5) | 8.41751e-07 prot_Q86TX2 [extracellular] + pmet_HMR_0370 [cytosol] -> (9Z,12Z,15Z,18Z,21Z)-TPA [cytosol] + CoA [cytosol] | several | - | - | -
(No6) | 1.59642e-07 prot_Q3I5F7 [extracellular] + pmet_HMR_0370 [cytosol] -> (9Z,12Z,15Z,18Z,21Z)-TPA [cytosol] + CoA [cytosol] | several | - | - | -
(No1) | 8.41751e-07 prot_O00154 [extracellular] + pmet_HMR_0374 [cytosol] -> (6Z,9Z,12Z,15Z,18Z,21Z)-THA [cytosol] + CoA [cytosol] | several | - | - | -
(No2) | 8.41751e-07 prot_P49753 [extracellular] + pmet_HMR_0374 [cytosol] -> (6Z,9Z,12Z,15Z,18Z,21Z)-THA [cytosol] + CoA [cytosol] | several | - | - | -
(No3) | 8.41751e-07 prot_Q14032 [extracellular] + pmet_HMR_0374 [cytosol] -> (6Z,9Z,12Z,15Z,18Z,21Z)-THA [cytosol] + CoA [cytosol] | several | - | - | -
(No4) | 8.41751e-07 prot_Q8N9L9 [extracellular] + pmet_HMR_0374 [cytosol] -> (6Z,9Z,12Z,15Z,18Z,21Z)-THA [cytosol] + CoA [cytosol] | several | - | - | -
(No5) | 8.41751e-07 prot_Q86TX2 [extracellular] + pmet_HMR_0374 [cytosol] -> (6Z,9Z,12Z,15Z,18Z,21Z)-THA [cytosol] + CoA [cytosol] | several | - | - | -
(No6) | 1.59642e-07 prot_Q3I5F7 [extracellular] + pmet_HMR_0374 [cytosol] -> (6Z,9Z,12Z,15Z,18Z,21Z)-THA [cytosol] + CoA [cytosol] | several | - | - | -
(No1) | 8.41751e-07 prot_O00154 [extracellular] + pmet_HMR_0378 [cytosol] -> CoA [cytosol] + DHA [cytosol] | several | - | - | -
(No2) | 8.41751e-07 prot_P49753 [extracellular] + pmet_HMR_0378 [cytosol] -> CoA [cytosol] + DHA [cytosol] | several | - | - | -
(No3) | 8.41751e-07 prot_Q14032 [extracellular] + pmet_HMR_0378 [cytosol] -> CoA [cytosol] + DHA [cytosol] | several | - | - | -
(No4) | 8.41751e-07 prot_Q8N9L9 [extracellular] + pmet_HMR_0378 [cytosol] -> CoA [cytosol] + DHA [cytosol] | several | - | - | -
(No5) | 8.41751e-07 prot_Q86TX2 [extracellular] + pmet_HMR_0378 [cytosol] -> CoA [cytosol] + DHA [cytosol] | several | - | - | -
(No6) | 1.59642e-07 prot_Q3I5F7 [extracellular] + pmet_HMR_0378 [cytosol] -> CoA [cytosol] + DHA [cytosol] | several | - | - | -
(No1) | 8.41751e-07 prot_O00154 [extracellular] + pmet_HMR_0382 [cytosol] -> (11Z,14Z,17Z)-eicosatrienoic acid [cytosol] + CoA [cytosol] | several | - | - | -
(No2) | 8.41751e-07 prot_P49753 [extracellular] + pmet_HMR_0382 [cytosol] -> (11Z,14Z,17Z)-eicosatrienoic acid [cytosol] + CoA [cytosol] | several | - | - | -
(No3) | 8.41751e-07 prot_Q14032 [extracellular] + pmet_HMR_0382 [cytosol] -> (11Z,14Z,17Z)-eicosatrienoic acid [cytosol] + CoA [cytosol] | several | - | - | -
(No4) | 8.41751e-07 prot_Q8N9L9 [extracellular] + pmet_HMR_0382 [cytosol] -> (11Z,14Z,17Z)-eicosatrienoic acid [cytosol] + CoA [cytosol] | several | - | - | -
(No5) | 8.41751e-07 prot_Q86TX2 [extracellular] + pmet_HMR_0382 [cytosol] -> (11Z,14Z,17Z)-eicosatrienoic acid [cytosol] + CoA [cytosol] | several | - | - | -
(No6) | 1.59642e-07 prot_Q3I5F7 [extracellular] + pmet_HMR_0382 [cytosol] -> (11Z,14Z,17Z)-eicosatrienoic acid [cytosol] + CoA [cytosol] | several | - | - | -
(No1) | 8.41751e-07 prot_O00154 [extracellular] + pmet_HMR_0386 [cytosol] -> 13,16,19-docosatrienoic acid [cytosol] + CoA [cytosol] | several | - | - | -
(No2) | 8.41751e-07 prot_P49753 [extracellular] + pmet_HMR_0386 [cytosol] -> 13,16,19-docosatrienoic acid [cytosol] + CoA [cytosol] | several | - | - | -
(No3) | 8.41751e-07 prot_Q14032 [extracellular] + pmet_HMR_0386 [cytosol] -> 13,16,19-docosatrienoic acid [cytosol] + CoA [cytosol] | several | - | - | -
(No4) | 8.41751e-07 prot_Q8N9L9 [extracellular] + pmet_HMR_0386 [cytosol] -> 13,16,19-docosatrienoic acid [cytosol] + CoA [cytosol] | several | - | - | -
(No5) | 8.41751e-07 prot_Q86TX2 [extracellular] + pmet_HMR_0386 [cytosol] -> 13,16,19-docosatrienoic acid [cytosol] + CoA [cytosol] | several | - | - | -
(No6) | 1.59642e-07 prot_Q3I5F7 [extracellular] + pmet_HMR_0386 [cytosol] -> 13,16,19-docosatrienoic acid [cytosol] + CoA [cytosol] | several | - | - | -
(No1) | 8.41751e-07 prot_O00154 [extracellular] + pmet_HMR_0390 [cytosol] -> 10,13,16,19-docosatetraenoic acid [cytosol] + CoA [cytosol] | several | - | - | -
(No2) | 8.41751e-07 prot_P49753 [extracellular] + pmet_HMR_0390 [cytosol] -> 10,13,16,19-docosatetraenoic acid [cytosol] + CoA [cytosol] | several | - | - | -
(No3) | 8.41751e-07 prot_Q14032 [extracellular] + pmet_HMR_0390 [cytosol] -> 10,13,16,19-docosatetraenoic acid [cytosol] + CoA [cytosol] | several | - | - | -
(No4) | 8.41751e-07 prot_Q8N9L9 [extracellular] + pmet_HMR_0390 [cytosol] -> 10,13,16,19-docosatetraenoic acid [cytosol] + CoA [cytosol] | several | - | - | -
(No5) | 8.41751e-07 prot_Q86TX2 [extracellular] + pmet_HMR_0390 [cytosol] -> 10,13,16,19-docosatetraenoic acid [cytosol] + CoA [cytosol] | several | - | - | -
(No6) | 1.59642e-07 prot_Q3I5F7 [extracellular] + pmet_HMR_0390 [cytosol] -> 10,13,16,19-docosatetraenoic acid [cytosol] + CoA [cytosol] | several | - | - | -
(No1) | 8.41751e-07 prot_O00154 [extracellular] + pmet_HMR_0394 [cytosol] -> 12,15,18,21-tetracosatetraenoic acid [cytosol] + CoA [cytosol] | several | - | - | -
(No2) | 8.41751e-07 prot_P49753 [extracellular] + pmet_HMR_0394 [cytosol] -> 12,15,18,21-tetracosatetraenoic acid [cytosol] + CoA [cytosol] | several | - | - | -
(No3) | 8.41751e-07 prot_Q14032 [extracellular] + pmet_HMR_0394 [cytosol] -> 12,15,18,21-tetracosatetraenoic acid [cytosol] + CoA [cytosol] | several | - | - | -
(No4) | 8.41751e-07 prot_Q8N9L9 [extracellular] + pmet_HMR_0394 [cytosol] -> 12,15,18,21-tetracosatetraenoic acid [cytosol] + CoA [cytosol] | several | - | - | -
(No5) | 8.41751e-07 prot_Q86TX2 [extracellular] + pmet_HMR_0394 [cytosol] -> 12,15,18,21-tetracosatetraenoic acid [cytosol] + CoA [cytosol] | several | - | - | -
(No6) | 1.59642e-07 prot_Q3I5F7 [extracellular] + pmet_HMR_0394 [cytosol] -> 12,15,18,21-tetracosatetraenoic acid [cytosol] + CoA [cytosol] | several | - | - | -
(No1) | 8.41751e-07 prot_O00154 [extracellular] + pmet_HMR_0398 [cytosol] -> CoA [cytosol] + linoleate [cytosol] | several | - | - | -
(No2) | 8.41751e-07 prot_P49753 [extracellular] + pmet_HMR_0398 [cytosol] -> CoA [cytosol] + linoleate [cytosol] | several | - | - | -
(No3) | 8.41751e-07 prot_Q14032 [extracellular] + pmet_HMR_0398 [cytosol] -> CoA [cytosol] + linoleate [cytosol] | several | - | - | -
(No4) | 8.41751e-07 prot_Q8N9L9 [extracellular] + pmet_HMR_0398 [cytosol] -> CoA [cytosol] + linoleate [cytosol] | several | - | - | -
(No5) | 8.41751e-07 prot_Q86TX2 [extracellular] + pmet_HMR_0398 [cytosol] -> CoA [cytosol] + linoleate [cytosol] | several | - | - | -
(No6) | 2.27687e-05 prot_Q3I5F7 [extracellular] + pmet_HMR_0398 [cytosol] -> CoA [cytosol] + linoleate [cytosol] | several | - | - | -
(No1) | 8.41751e-07 prot_O00154 [extracellular] + pmet_HMR_0402 [cytosol] -> CoA [cytosol] + gamma-linolenate [cytosol] | several | - | - | -
(No2) | 8.41751e-07 prot_P49753 [extracellular] + pmet_HMR_0402 [cytosol] -> CoA [cytosol] + gamma-linolenate [cytosol] | several | - | - | -
(No3) | 8.41751e-07 prot_Q14032 [extracellular] + pmet_HMR_0402 [cytosol] -> CoA [cytosol] + gamma-linolenate [cytosol] | several | - | - | -
(No4) | 8.41751e-07 prot_Q8N9L9 [extracellular] + pmet_HMR_0402 [cytosol] -> CoA [cytosol] + gamma-linolenate [cytosol] | several | - | - | -
(No5) | 8.41751e-07 prot_Q86TX2 [extracellular] + pmet_HMR_0402 [cytosol] -> CoA [cytosol] + gamma-linolenate [cytosol] | several | - | - | -
(No6) | 1.59642e-07 prot_Q3I5F7 [extracellular] + pmet_HMR_0402 [cytosol] -> CoA [cytosol] + gamma-linolenate [cytosol] | several | - | - | -
(No1) | 8.41751e-07 prot_O00154 [extracellular] + pmet_HMR_0406 [cytosol] -> CoA [cytosol] + dihomo-gamma-linolenate [cytosol] | several | - | - | -
(No2) | 8.41751e-07 prot_P49753 [extracellular] + pmet_HMR_0406 [cytosol] -> CoA [cytosol] + dihomo-gamma-linolenate [cytosol] | several | - | - | -
(No3) | 8.41751e-07 prot_Q14032 [extracellular] + pmet_HMR_0406 [cytosol] -> CoA [cytosol] + dihomo-gamma-linolenate [cytosol] | several | - | - | -
(No4) | 8.41751e-07 prot_Q8N9L9 [extracellular] + pmet_HMR_0406 [cytosol] -> CoA [cytosol] + dihomo-gamma-linolenate [cytosol] | several | - | - | -
(No5) | 8.41751e-07 prot_Q86TX2 [extracellular] + pmet_HMR_0406 [cytosol] -> CoA [cytosol] + dihomo-gamma-linolenate [cytosol] | several | - | - | -
(No6) | 1.59642e-07 prot_Q3I5F7 [extracellular] + pmet_HMR_0406 [cytosol] -> CoA [cytosol] + dihomo-gamma-linolenate [cytosol] | several | - | - | -
(No1) | 8.41751e-07 prot_O00154 [extracellular] + pmet_HMR_0410 [cytosol] -> arachidonate [cytosol] + CoA [cytosol] | several | - | - | -
(No2) | 8.41751e-07 prot_P49753 [extracellular] + pmet_HMR_0410 [cytosol] -> arachidonate [cytosol] + CoA [cytosol] | several | - | - | -
(No3) | 8.41751e-07 prot_Q14032 [extracellular] + pmet_HMR_0410 [cytosol] -> arachidonate [cytosol] + CoA [cytosol] | several | - | - | -
(No4) | 8.41751e-07 prot_Q8N9L9 [extracellular] + pmet_HMR_0410 [cytosol] -> arachidonate [cytosol] + CoA [cytosol] | several | - | - | -
(No5) | 8.41751e-07 prot_Q86TX2 [extracellular] + pmet_HMR_0410 [cytosol] -> arachidonate [cytosol] + CoA [cytosol] | several | - | - | -
(No6) | 1.59642e-07 prot_Q3I5F7 [extracellular] + pmet_HMR_0410 [cytosol] -> arachidonate [cytosol] + CoA [cytosol] | several | - | - | -
(No1) | 8.41751e-07 prot_O00154 [extracellular] + pmet_HMR_0414 [cytosol] -> adrenic acid [cytosol] + CoA [cytosol] | several | - | - | -
(No2) | 8.41751e-07 prot_P49753 [extracellular] + pmet_HMR_0414 [cytosol] -> adrenic acid [cytosol] + CoA [cytosol] | several | - | - | -
(No3) | 8.41751e-07 prot_Q14032 [extracellular] + pmet_HMR_0414 [cytosol] -> adrenic acid [cytosol] + CoA [cytosol] | several | - | - | -
(No4) | 8.41751e-07 prot_Q8N9L9 [extracellular] + pmet_HMR_0414 [cytosol] -> adrenic acid [cytosol] + CoA [cytosol] | several | - | - | -
(No5) | 8.41751e-07 prot_Q86TX2 [extracellular] + pmet_HMR_0414 [cytosol] -> adrenic acid [cytosol] + CoA [cytosol] | several | - | - | -
(No6) | 1.59642e-07 prot_Q3I5F7 [extracellular] + pmet_HMR_0414 [cytosol] -> adrenic acid [cytosol] + CoA [cytosol] | several | - | - | -
(No1) | 8.41751e-07 prot_O00154 [extracellular] + pmet_HMR_0418 [cytosol] -> (9Z,12Z,15Z,18Z)-TTA [cytosol] + CoA [cytosol] | several | - | - | -
(No2) | 8.41751e-07 prot_P49753 [extracellular] + pmet_HMR_0418 [cytosol] -> (9Z,12Z,15Z,18Z)-TTA [cytosol] + CoA [cytosol] | several | - | - | -
(No3) | 8.41751e-07 prot_Q14032 [extracellular] + pmet_HMR_0418 [cytosol] -> (9Z,12Z,15Z,18Z)-TTA [cytosol] + CoA [cytosol] | several | - | - | -
(No4) | 8.41751e-07 prot_Q8N9L9 [extracellular] + pmet_HMR_0418 [cytosol] -> (9Z,12Z,15Z,18Z)-TTA [cytosol] + CoA [cytosol] | several | - | - | -
(No5) | 8.41751e-07 prot_Q86TX2 [extracellular] + pmet_HMR_0418 [cytosol] -> (9Z,12Z,15Z,18Z)-TTA [cytosol] + CoA [cytosol] | several | - | - | -
(No6) | 1.59642e-07 prot_Q3I5F7 [extracellular] + pmet_HMR_0418 [cytosol] -> (9Z,12Z,15Z,18Z)-TTA [cytosol] + CoA [cytosol] | several | - | - | -
(No1) | 8.41751e-07 prot_O00154 [extracellular] + pmet_HMR_0422 [cytosol] -> (6Z,9Z,12Z,15Z,18Z)-TPA [cytosol] + CoA [cytosol] | several | - | - | -
(No2) | 8.41751e-07 prot_P49753 [extracellular] + pmet_HMR_0422 [cytosol] -> (6Z,9Z,12Z,15Z,18Z)-TPA [cytosol] + CoA [cytosol] | several | - | - | -
(No3) | 8.41751e-07 prot_Q14032 [extracellular] + pmet_HMR_0422 [cytosol] -> (6Z,9Z,12Z,15Z,18Z)-TPA [cytosol] + CoA [cytosol] | several | - | - | -
(No4) | 8.41751e-07 prot_Q8N9L9 [extracellular] + pmet_HMR_0422 [cytosol] -> (6Z,9Z,12Z,15Z,18Z)-TPA [cytosol] + CoA [cytosol] | several | - | - | -
(No5) | 8.41751e-07 prot_Q86TX2 [extracellular] + pmet_HMR_0422 [cytosol] -> (6Z,9Z,12Z,15Z,18Z)-TPA [cytosol] + CoA [cytosol] | several | - | - | -
(No6) | 1.59642e-07 prot_Q3I5F7 [extracellular] + pmet_HMR_0422 [cytosol] -> (6Z,9Z,12Z,15Z,18Z)-TPA [cytosol] + CoA [cytosol] | several | - | - | -
(No1) | 8.41751e-07 prot_O00154 [extracellular] + pmet_HMR_0426 [cytosol] -> (4Z,7Z,10Z,13Z,16Z)-DPA [cytosol] + CoA [cytosol] | several | - | - | -
(No2) | 8.41751e-07 prot_P49753 [extracellular] + pmet_HMR_0426 [cytosol] -> (4Z,7Z,10Z,13Z,16Z)-DPA [cytosol] + CoA [cytosol] | several | - | - | -
(No3) | 8.41751e-07 prot_Q14032 [extracellular] + pmet_HMR_0426 [cytosol] -> (4Z,7Z,10Z,13Z,16Z)-DPA [cytosol] + CoA [cytosol] | several | - | - | -
(No4) | 8.41751e-07 prot_Q8N9L9 [extracellular] + pmet_HMR_0426 [cytosol] -> (4Z,7Z,10Z,13Z,16Z)-DPA [cytosol] + CoA [cytosol] | several | - | - | -
(No5) | 8.41751e-07 prot_Q86TX2 [extracellular] + pmet_HMR_0426 [cytosol] -> (4Z,7Z,10Z,13Z,16Z)-DPA [cytosol] + CoA [cytosol] | several | - | - | -
(No6) | 1.59642e-07 prot_Q3I5F7 [extracellular] + pmet_HMR_0426 [cytosol] -> (4Z,7Z,10Z,13Z,16Z)-DPA [cytosol] + CoA [cytosol] | several | - | - | -
(No1) | 8.41751e-07 prot_O00154 [extracellular] + pmet_HMR_0430 [cytosol] -> (11Z,14Z)-eicosadienoic acid [cytosol] + CoA [cytosol] | several | - | - | -
(No2) | 8.41751e-07 prot_P49753 [extracellular] + pmet_HMR_0430 [cytosol] -> (11Z,14Z)-eicosadienoic acid [cytosol] + CoA [cytosol] | several | - | - | -
(No3) | 8.41751e-07 prot_Q14032 [extracellular] + pmet_HMR_0430 [cytosol] -> (11Z,14Z)-eicosadienoic acid [cytosol] + CoA [cytosol] | several | - | - | -
(No4) | 8.41751e-07 prot_Q8N9L9 [extracellular] + pmet_HMR_0430 [cytosol] -> (11Z,14Z)-eicosadienoic acid [cytosol] + CoA [cytosol] | several | - | - | -
(No5) | 8.41751e-07 prot_Q86TX2 [extracellular] + pmet_HMR_0430 [cytosol] -> (11Z,14Z)-eicosadienoic acid [cytosol] + CoA [cytosol] | several | - | - | -
(No6) | 1.59642e-07 prot_Q3I5F7 [extracellular] + pmet_HMR_0430 [cytosol] -> (11Z,14Z)-eicosadienoic acid [cytosol] + CoA [cytosol] | several | - | - | -
(No1) | 8.41751e-07 prot_O00154 [extracellular] + pmet_HMR_0434 [cytosol] -> (13Z,16Z)-docosadienoic acid [cytosol] + CoA [cytosol] | several | - | - | -
(No2) | 8.41751e-07 prot_P49753 [extracellular] + pmet_HMR_0434 [cytosol] -> (13Z,16Z)-docosadienoic acid [cytosol] + CoA [cytosol] | several | - | - | -
(No3) | 8.41751e-07 prot_Q14032 [extracellular] + pmet_HMR_0434 [cytosol] -> (13Z,16Z)-docosadienoic acid [cytosol] + CoA [cytosol] | several | - | - | -

Subsystem: Transport